Generated by homology with MetaCyc database (JunGeng/Microbiota-D3): tRNA-uridine 2-thiolation (bacteria)
Organism: Clostridiales bacterium
3 reactions and 6 genes.

reaction | equation | compartment | EC | gene rule | PMID
RXN0-308: cysteine desulfurase;L-cysteine:[protein cysteine] sulfurtransferase | L-cysteine + -Cys- -> L-alanine + C15812 | system | - | WP_008716914.1 or WP_008717863.1 or WP_008718511.1 or WP_008722624.1 | -
RXN0-2023: tRNA-specific 2-thiouridylase | ATP + A(H2) + TusE-S-sulfanylcysteine + a tRNA uridine34 -> AMP + an oxidized electron carrier + diphosphate + H+ + TusE-L-cysteine + a 2-thiouridine in tRNA | system | 2.8.1.13 | WP_008722628.1 | -
RXN-18710: 5-carboxymethylaminomethyluridine-tRNA synthase | an oxidized electron carrier + glycine + GTP + (-)CH2H4folate + H2O + a 2-thiouridine in tRNA -> DIHYDROFOLATE-GLU-N + A(H2) + GDP + 2 H+ + phosphate + a 5-carboxymethylaminomethyl-2-thiouridine34 in tRNA | system | - | WP_008723110.1 | -